Pyrimidine catabolism in Staphylococcus aureus subsp aureus 21334
Subsystem of AGORA2 Staphylococcus aureus subsp aureus 21334, a genome-scale metabolic model of Staphylococcus aureus subsp aureus 21334, version 2.01. It holds 10 reactions and 4 genes.

reaction | equation | compartment | EC | gene rule | PMID
DCMP Deaminase | dCMP + H2O + H+ <-> dUMP + Ammonium | cytosol | 3.5.4.12 | SA21334_RS10420 | -
5-Nucleotidase (dUMP) | dUMP + H2O -> Deoxyuridine + phosphate | cytosol | 3.1.3.5, 3.1.3.89 | SA21334_RS06320 | -
5-Nucleotidase (UMP) | H2O + UMP -> phosphate + Uridine | cytosol | 3.1.3.5 | SA21334_RS06320 | -
Pyrimidine-Nucleoside Phosphorylase (Uracil) | phosphate + Uridine <-> alpha-D-Ribose 1-phosphate + uracil | cytosol | 2.4.2.2, 2.4.2.3 | SA21334_RS14280 | -
pyrimidine nucleoside phosphorylase cytosine | cytosine + alpha-D-Ribose 1-phosphate <-> Cytidine + phosphate | cytosol | 2.4.2.2 | SA21334_RS14280 | -
Cytidine Deaminase | Cytidine + H2O + H+ -> Ammonium + Uridine | cytosol | 3.5.4.5 | SA21334_RS10320 | -
5-Nucleotidase (dCMP) | dCMP + H2O -> Deoxycytidine + phosphate | cytosol | 3.1.3.5, 3.1.3.89 | SA21334_RS06320 | -
Deoxycytidine Deaminase | Deoxycytidine + H2O + H+ -> Deoxyuridine + Ammonium | cytosol | 3.5.4.5 | SA21334_RS10320 | -
5-Nucleotidase (CMP) | CMP + H2O -> Cytidine + phosphate | cytosol | 3.1.3.5, 3.1.3.91 | SA21334_RS06320 | -
5-Nucleotidase (dTMP) | dTMP + H2O -> phosphate + Thymidine | cytosol | 3.1.3.35, 3.1.3.5, 3.1.3.89 | SA21334_RS06320 | -

Genes: SA21334_RS10320, SA21334_RS10420, SA21334_RS06320, SA21334_RS14280